Cardiolipin Biosynthesis CL(12:0/15:0/19:0/i-22:0) (SMP0264798)

Organism: Mus musculus
Category: Metabolite Pathway / Metabolic

Description
Cardiolipin (CL) is an important component of the inner mitochondrial membrane where it constitutes about 20% of the total lipid composition. It is essential for the optimal function of numerous enzymes that are involved in mitochondrial energy metabolism (Wikipedia). Cardiolipin biosynthesis occurs mainly in the mitochondria, but there also exists an alternative synthesis route for CDP-diacylglycerol that takes place in the endoplasmic reticulum. This second route may supplement this pathway. All membrane-localized enzymes are coloured dark green in the image. First, dihydroxyacetone phosphate (or glycerone phosphate) from glycolysis is used by the cytosolic enzyme glycerol-3-phosphate dehydrogenase [NAD(+)] to synthesize sn-glycerol 3-phosphate. Second, the mitochondrial outer membrane enzyme glycerol-3-phosphate acyltransferase esterifies an acyl-group to the sn-1 position of sn-glycerol 3-phosphate to form 1-acyl-sn-glycerol 3-phosphate (lysophosphatidic acid or LPA). Third, the enzyme 1-acyl-sn-glycerol-3-phosphate acyltransferase converts LPA into phosphatidic acid (PA or 1,2-diacyl-sn-glycerol 3-phosphate) by esterifying an acyl-group to the sn-2 position of the glycerol backbone. PA is then transferred to the inner mitochondrial membrane to continue cardiolipin synthesis. Fourth, magnesium-dependent phosphatidate cytidylyltransferase catalyzes the conversion of PA into CDP-diacylglycerol. Fifth, CDP-diacylglycerol--glycerol-3-phosphate 3-phosphatidyltransferase synthesizes phosphatidylglycerophosphate (PGP). Sixth, phosphatidylglycerophosphatase and protein-tyrosine phosphatase dephosphorylates PGP to form phosphatidylglycerol (PG). Last, cardiolipin synthase catalyzes the synthesis of cardiolipin by transferring a phosphatidyl group from a second CDP-diacylglycerol to PG. It requires a divalent metal cation cofactor.

References
PMID 3027100, PMID 3755721, PMID 3015943, PMID 1721057, PMID 16682971, PMID 16141072